Terpenoid backbone biosynthesis in Arabidopsis thaliana
Subsystem of Athaliana_plastid_Thylakoid_Reconstruction_ComplexFix_070224 (samseaver/RNASeq_Enzyme_Abundance), a genome-scale metabolic model of Arabidopsis thaliana. It holds 11 reactions and 13 genes.
The model file names no subsystems; reactions are grouped by the subsystem or pathway that their identifiers have in BiGG, VMH, KEGG or MetaCyc, so a group may be only a fragment of its pathway.

1. CTP: 2-C-Methyl-D-erythritol 4-phosphate cytidylyltransferase (rxn03907_d0), EC 2.7.7.60
   2-C-methyl-D-erythritol4-phosphate + CTP ⇌ 4--cytidine5-diphospho-2-C-methyl-D-erythritol + PPi  (d0)
   Genes: ISPD

2. ATP: 4-(Cytidine 5'-diphospho)-2-C-methyl-D-erythritol (rxn03908_d0), EC 2.7.1.148
   ATP + 4--cytidine5-diphospho-2-C-methyl-D-erythritol ⇌ 2-phospho-4--cytidine5-diphospho-2-C-methyl-D-erythritol + ADP + H+  (d0)
   Genes: CDPMEK

3. 2-Phospho-4-(cytidine 5'-diphospho)-2-C-methyl-D-erythritol (rxn03910_d0), EC 4.6.1.12
   2-phospho-4--cytidine5-diphospho-2-C-methyl-D-erythritol → CMP + 2-C-methyl-D-erythritol2-4-cyclodiphosphate  (d0)
   Genes: ISPF

4. 1-Deoxy-D-xylulose-5-phosphate isomeroreductase (rxn03958_d0), EC 1.1.1.267
   NADP + 2-C-methyl-D-erythritol4-phosphate ⇌ NADPH + H+ + 1-deoxy-D-xylulose5-phosphate  (d0)
   Genes: DXR

5. isopentenyl-diphosphate:NAD(P)+ oxidoreductase (rxn04113_d0), EC 1.17.1.2
   1-Hydroxy-2-methyl-2-butenyl 4-diphosphate + NADPH + H+ → H2O + NADP + Isopentenyldiphosphate  (d0)
   Genes: HDR

6. Isopentenyl-diphosphate delta3-delta2-isomerase (rxn00830_d0), EC 5.3.3.2
   Isopentenyldiphosphate ⇌ DMAPP  (d0)
   Genes: IPP2 or IPP1

7. Dimethylallyl-diphosphate:isopentenyl-diphosphate (rxn01213_d0), EC 2.5.1.1
   Isopentenyldiphosphate + DMAPP → Geranyldiphosphate + PPi + H+  (d0)
   Genes: GPS1

8. trans,trans-Farnesyl-diphosphate:isopentenyl-diphosphate (rxn01486_d0), EC 2.5.1.29
   Farnesyldiphosphate + Isopentenyldiphosphate → Geranylgeranyl diphosphate + PPi + H+  (d0)
   Genes: GGPS3 or GGPS1 or GGR or SPS2 or SPS1 or GPS1

9. dimethyallyl diphosphate:NADP+ oxidoreductase (rxn04996_d0), EC 1.17.1.2
   NADPH + H+ + 1-Hydroxy-2-methyl-2-butenyl 4-diphosphate → H2O + NADP + DMAPP  (d0)
   Genes: HDR

10. 1-hydroxy-2-methyl-2-(E)-butenyl 4-diphosphate reductase (dmpp) (rxn08352_d0), EC 1.17.1.2
   NADH + H+ + 1-Hydroxy-2-methyl-2-butenyl 4-diphosphate → H2O + NAD + DMAPP  (d0)
   Genes: HDR

11. 1-hydroxy-2-methyl-2-(E)-butenyl 4-diphosphate reductase (ipdp) (rxn08756_d0), EC 1.17.1.2
   NADH + H+ + 1-Hydroxy-2-methyl-2-butenyl 4-diphosphate → H2O + NAD + Isopentenyldiphosphate  (d0)
   Genes: HDR